Cardiolipin Biosynthesis CL(10:0/i-12:0/15:0/i-21:0) (SMP0180209, PW181901)

Organism: Homo sapiens
Category: Metabolic

Description
Cardiolipin (CL) is an important component of the inner mitochondrial membrane where it constitutes about 20% of the total lipid composition. It is essential for the optimal function of numerous enzymes that are involved in mitochondrial energy metabolism (Wikipedia). Cardiolipin biosynthesis occurs mainly in the mitochondria, but there also exists an alternative synthesis route for CDP-diacylglycerol that takes place in the endoplasmic reticulum. This second route may supplement this pathway. All membrane-localized enzymes are coloured dark green in the image. First, dihydroxyacetone phosphate (or glycerone phosphate) from glycolysis is used by the cytosolic enzyme glycerol-3-phosphate dehydrogenase [NAD(+)] to synthesize sn-glycerol 3-phosphate. Second, the mitochondrial outer membrane enzyme glycerol-3-phosphate acyltransferase esterifies an acyl-group to the sn-1 position of sn-glycerol 3-phosphate to form 1-acyl-sn-glycerol 3-phosphate (lysophosphatidic acid or LPA). Third, the enzyme 1-acyl-sn-glycerol-3-phosphate acyltransferase converts LPA into phosphatidic acid (PA or 1,2-diacyl-sn-glycerol 3-phosphate) by esterifying an acyl-group to the sn-2 position of the glycerol backbone. PA is then transferred to the inner mitochondrial membrane to continue cardiolipin synthesis. Fourth, magnesium-dependent phosphatidate cytidylyltransferase catalyzes the conversion of PA into CDP-diacylglycerol. Fifth, CDP-diacylglycerol--glycerol-3-phosphate 3-phosphatidyltransferase synthesizes phosphatidylglycerophosphate (PGP). Sixth, phosphatidylglycerophosphatase and protein-tyrosine phosphatase dephosphorylates PGP to form phosphatidylglycerol (PG). Last, cardiolipin synthase catalyzes the synthesis of cardiolipin by transferring a phosphatidyl group from a second CDP-diacylglycerol to PG. It requires a divalent metal cation cofactor.

Reactions among these elements
1. Dihydroxyacetone phosphate + NADH => Glycerol 3-phosphate + NAD; catalyst: Glycerol-3-phosphate dehydrogenase [NAD(+)], cytoplasmic (GPD1)
2. Decanoyl-CoA + Glycerol 3-phosphate => Coenzyme A + LysoPA(10:0/0:0); catalyst: Glycerol-3-phosphate acyltransferase (GPAM), glycerol-3-phosphate acyltransferase
3. LysoPA(10:0/0:0) + Isododecanoyl-CoA => Coenzyme A + PA(10:0/i-12:0); catalyst: 1-Acyl-sn-glycerol-3-phosphate acyltransferase epsilon

Proteins
Glycerol-3-phosphate dehydrogenase [NAD(+)], cytoplasmic (GPD1, P21695); 1-Acyl-sn-glycerol-3-phosphate acyltransferase epsilon (AGPAT5, Q9NUQ2); Phosphatidate cytidylyltransferase 2 (CDS2, O95674); CDP-diacylglycerol--glycerol-3-phosphate 3-phosphatidyltransferase, mitochondrial (PGS1, Q32NB8); Phosphatidylglycerophosphatase and protein-tyrosine phosphatase 1 (PTPMT1, Q8WUK0); Cardiolipin synthase (CRLS1, Q9UJA2); Glycerol-3-phosphate acyltransferase

Genes in the diagram
GPAM

Metabolites
Coenzyme A; Cytidine monophosphate; Cytidine triphosphate; Decanoyl-CoA; Dihydroxyacetone phosphate; Glycerol 3-phosphate; Hydrogen Ion; Isododecanoyl-CoA; LysoPA(10:0/0:0); NAD; NADH; PA(10:0/i-12:0); PG(16:0/16:0); Phosphate; Pyrophosphate; Water

References
PMID 16678169, PMID 21173190, PMID 22409430, PMID 18238778, PMID 16460752, PMID 24549054, PMID 7772607, PMID 14702039, PMID 17974005